One subsystem of AGORA2 Escherichia coli P0304816 6, a genome-scale metabolic model of Escherichia coli P0304816 6, version 2.01: 189 reactions and 26 genes (part 1 of 2).

1. 14-methyl-hexa-decanoyl-ACP[acyl-carrier-protein] transferase, EC 2.3.1.180
   14-methyl-hexa-decanoyl-ACP + CoA <=> acyl carrier protein + fa12coa,Anteiso-C17:0 CoA Anteisoheptadecanoyl-CoA  (cytosol)
   Genes: ECP03048166_RS08540

2. 2-methylbutanoyl-CoA[acyl-carrier-protein] transferase, EC 2.3.1.180
   2-methylbutanoyl-CoA(4-) + acyl carrier protein <=> 2-methylbutanoyl-ACP,2-methylbutyryl-ACP + CoA  (cytosol)
   Genes: ECP03048166_RS08540

3. 12-methyl-tetra-decanoyl-ACP[acyl-carrier-protein] transferase, EC 2.3.1.180
   12-methyl-tetra-decanoyl-ACP + CoA <=> acyl carrier protein + fa4coa,Anteiso-C15:0 CoA Anteisopentadecanoyl-CoA  (cytosol)
   Genes: ECP03048166_RS08540

4. 2-methylpropionyl-CoA[acyl-carrier-protein] transferase, EC 2.3.1.180
   acyl carrier protein + isobutyryl-CoA(4-) <=> 2-methylpropionyl-ACP,isobutyryl-ACP + CoA  (cytosol)
   Genes: ECP03048166_RS08540

5. 14-methyl-pentadecanoyl-ACP[acyl-carrier-protein] transferase, EC 2.3.1.180
   14-methyl-pentadecanoyl-ACP + CoA <=> acyl carrier protein + fa6coa,Iso-C16:0 CoA Isohexadecanoyl-CoA  (cytosol)
   Genes: ECP03048166_RS08540

6. 15-methyl-hexa-decanoyl-ACP[acyl-carrier-protein] transferase, EC 2.3.1.180
   15-methyl-hexa-decanoyl-ACP + CoA <=> acyl carrier protein + fa11coa, Iso-C17:0 CoA Isoheptadecanoyl-CoA  (cytosol)
   Genes: ECP03048166_RS08540

7. 13-methyl-tetra-decanoyl-ACP[acyl-carrier-protein] transferase, EC 2.3.1.180
   13-methyl-tetra-decanoyl-ACP + CoA <=> acyl carrier protein + fa3coa,Iso-C15:0 CoA Isopentadecanoyl-CoA  (cytosol)
   Genes: ECP03048166_RS08540

8. 12-methyl-tridecanoyl-ACP[acyl-carrier-protein] transferase, EC 2.3.1.180
   12-methyl-tridecanoyl-ACP + CoA <=> acyl carrier protein + fa1coa,Iso-C14:0 CoA Isotetradecanoyl-CoA  (cytosol)
   Genes: ECP03048166_RS08540

9. 3-methylbutanoyl-CoA[acyl-carrier-protein] transferase, EC 2.3.1.180
   acyl carrier protein + Isovaleryl-CoA <=> 3-methylbutanoyl-ACP,isovaleryl-ACP + CoA  (cytosol)
   Genes: ECP03048166_RS08540

10. hexadecanoyl-ACP[acyl-carrier-protein] transferase, EC 2.3.1.180
   CoA + Palmitoyl-ACP (n-C16:0ACP) <=> acyl carrier protein + Palmitoyl-CoA (n-C16:0CoA)  (cytosol)
   Genes: ECP03048166_RS08540

11. stearyl-ACP[acyl-carrier-protein] transferase, EC 2.3.1.180
   CoA + Octadecanoyl-ACP (n-C18:0ACP) <=> acyl carrier protein + Stearoyl-CoA (n-C18:0CoA)  (cytosol)
   Genes: ECP03048166_RS08540

12. tetradecanoyl-ACP[acyl-carrier-protein] transferase, EC 2.3.1.180
   CoA + Myristoyl-ACP (n-C14:0ACP) <=> acyl carrier protein + Tetradecanoyl-CoA (n-C14:0CoA)  (cytosol)
   Genes: ECP03048166_RS08540

13. myristoyl-1-acylglycerol-3-phosphate O-acyltransferase, EC 2.3.1.51
   1-tetradecanoyl-sn-glycerol 3-phosphate + Tetradecanoyl-CoA (n-C14:0CoA) => CoA + 1,2-ditetradecanoyl-sn-glycerol 3-phosphate  (cytosol)
   Genes: ECP03048166_RS18530

14. CDP-diacylglycerol synthetase (n-C14:0), EC 2.7.7.41
   CTP + H+ + 1,2-ditetradecanoyl-sn-glycerol 3-phosphate => CDP-1,2-ditetradecanoylglycerol + Diphosphate  (cytosol)
   Genes: ECP03048166_RS03200 or ECP03048166_RS11975

15. CDP-Diacylglycerol pyrophostatase (n-C14:0), EC 3.6.1.26
   CDP-1,2-ditetradecanoylglycerol + H2O => CMP + 2 H+ + 1,2-ditetradecanoyl-sn-glycerol 3-phosphate  (cytosol)
   Genes: ECP03048166_RS23360

16. Phosphatidylglycerol synthase (n-C14:0), EC 2.7.8.5
   CDP-1,2-ditetradecanoylglycerol + Glycerol 3-phosphate => CMP + H+ + Phosphatidylglycerophosphate (ditetradecanoyl, n-C14:0)  (cytosol)
   Genes: ECP03048166_RS12745 or ECP03048166_RS11980

17. phosphatidylglycerol phosphate phosphatase (n-C14:0), EC 3.1.3.27
   H2O + Phosphatidylglycerophosphate (ditetradecanoyl, n-C14:0) => Phosphatidylglycerol (ditetradecanoyl, n-C14:0) + phosphate  (cytosol)
   Genes: ECP03048166_RS04605 or ECP03048166_RS09760

18. myristoyl-cardiolipin synthase, EC 2.7.8.-
   2 Phosphatidylglycerol (ditetradecanoyl, n-C14:0) <=> cardiolipin (tetratetradecanoyl, n-C14:0) + Glycerol  (cytosol)
   Genes: ECP03048166_RS09595 or ECP03048166_RS06560

19. palmitoyl-cardiolipin synthase, EC 2.7.8.-
   2 Phosphatidylglycerol (dihexadecanoyl, n-C16:0) <=> cardiolipin (tetrahexadecanoyl, n-C16:0) + Glycerol  (cytosol)
   Genes: ECP03048166_RS06560 or ECP03048166_RS09595

20. stearoyl-cardiolipin synthase, EC 2.7.8.-
   2 Phosphatidylglycerol (dioctadecanoyl, n-C18:0) <=> cardiolipin (tetraoctadecanoyl, n-C18:0) + Glycerol  (cytosol)
   Genes: ECP03048166_RS09595 or ECP03048166_RS06560

21. anteisopentadecanoyl-cardiolipin synthase, EC 2.7.8.-
   2 Phosphatidylglycerol (12-methyl-tetradecanoyl, anteiso-C15) <=> cardiolipin (12-methyl-tetradecanoyl, anteiso-C15) + Glycerol  (cytosol)
   Genes: ECP03048166_RS09595 or ECP03048166_RS06560

22. anteisoheptadecanoyl-cardiolipin synthase, EC 2.7.8.-
   2 Phosphatidylglycerol (14-methyl-hexadecanoyl, anteiso-C17) <=> cardiolipin (14-methyl-hexadecanoyl, anteiso-C17) + Glycerol  (cytosol)
   Genes: ECP03048166_RS09595 or ECP03048166_RS06560

23. isotetradecanoyl-cardiolipin synthase, EC 2.7.8.-
   2 Phosphatidylglycerol (12-methyltridecanoyl, iso-C14) <=> cardiolipin (12-methyl-tridecanoyl, iso-C14) + Glycerol  (cytosol)
   Genes: ECP03048166_RS09595 or ECP03048166_RS06560

24. isopentadecanoyl-cardiolipin synthase, EC 2.7.8.-
   2 Phosphatidylglycerol (13-methyltetradecanoyl, iso-C15) <=> cardiolipin (13-methyl-tetradecanoyl, iso-C15) + Glycerol  (cytosol)
   Genes: ECP03048166_RS06560 or ECP03048166_RS09595

25. isohexadecanoyl-cardiolipin synthase, EC 2.7.8.-
   2 Phosphatidylglycerol (14-methylpentadecanoyl, iso-C16) <=> cardiolipin (14-methyl-pentadecanoyl, iso-C16) + Glycerol  (cytosol)
   Genes: ECP03048166_RS06560 or ECP03048166_RS09595

26. isoheptadecanoyl-cardiolipin synthase, EC 2.7.8.-
   2 Phosphatidylglycerol (15-methyl-hexadecanoyl, iso-C17) <=> cardiolipin (15-methyl-hexadecanoyl, iso-C17) + Glycerol  (cytosol)
   Genes: ECP03048166_RS09595 or ECP03048166_RS06560

27. Glycerol dehydrogenase, EC 1.1.1.6
   Glycerol + NAD+ => glycerone + H+ + NADH  (cytosol)
   Genes: ECP03048166_RS05465

28. Phosphatidylserine syntase (n-C14:0), EC 2.7.8.8
   CDP-1,2-ditetradecanoylglycerol + L-serine => CMP + H+ + phosphatidylserine (ditetradecanoyl, n-C14:0)  (cytosol)
   Genes: ECP03048166_RS16060

29. Phosphatidylserine decarboxylase (n-C14:0), EC 4.1.1.65
   H+ + phosphatidylserine (ditetradecanoyl, n-C14:0) => CO2 + phosphatidylethanolamine (ditetradecanoyl, n-C14:0)  (cytosol)
   Genes: ECP03048166_RS24590

30. stearoyl-1-acylglycerol-3-phosphate O-acyltransferase, EC 2.3.1.51
   1-octadecanoyl-sn-glycerol 3-phosphate + Stearoyl-CoA (n-C18:0CoA) => CoA + 1,2-dioctadecanoyl-sn-glycerol 3-phosphate  (cytosol)
   Genes: ECP03048166_RS18530

31. CDP-diacylglycerol synthetase (n-C18:0), EC 2.7.7.41
   CTP + H+ + 1,2-dioctadecanoyl-sn-glycerol 3-phosphate => CDP-1,2-dioctadecanoylglycerol + Diphosphate  (cytosol)
   Genes: ECP03048166_RS03200 or ECP03048166_RS11975

32. CDP-Diacylglycerol pyrophostatase (n-C18:0), EC 3.6.1.26
   CDP-1,2-dioctadecanoylglycerol + H2O => CMP + 2 H+ + 1,2-dioctadecanoyl-sn-glycerol 3-phosphate  (cytosol)
   Genes: ECP03048166_RS23360

33. Phosphatidylglycerol synthase (n-C18:0), EC 2.7.8.5
   CDP-1,2-dioctadecanoylglycerol + Glycerol 3-phosphate => CMP + H+ + Phosphatidylglycerophosphate (dioctadecanoyl, n-C18:0)  (cytosol)
   Genes: ECP03048166_RS12745 or ECP03048166_RS11980

34. phosphatidylglycerol phosphate phosphatase (n-C18:0), EC 3.1.3.27
   H2O + Phosphatidylglycerophosphate (dioctadecanoyl, n-C18:0) => Phosphatidylglycerol (dioctadecanoyl, n-C18:0) + phosphate  (cytosol)
   Genes: ECP03048166_RS04605 or ECP03048166_RS09760

35. Phosphatidylserine syntase (n-C18:0), EC 2.7.8.8
   CDP-1,2-dioctadecanoylglycerol + L-serine => CMP + H+ + phosphatidylserine (dioctadecanoyl, n-C18:0)  (cytosol)
   Genes: ECP03048166_RS16060

36. Phosphatidylserine decarboxylase (n-C18:0), EC 4.1.1.65
   H+ + phosphatidylserine (dioctadecanoyl, n-C18:0) => CO2 + phosphatidylethanolamine (dioctadecanoyl, n-C18:0)  (cytosol)
   Genes: ECP03048166_RS24590

37. palmitoyl-1-acylglycerol-3-phosphate O-acyltransferase, EC 2.3.1.51
   1-hexadecanoyl-sn-glycerol 3-phosphate + Palmitoyl-CoA (n-C16:0CoA) => CoA + 1,2-dihexadecanoyl-sn-glycerol 3-phosphate  (cytosol)
   Genes: ECP03048166_RS18530

38. CDP-diacylglycerol synthetase (n-C16:0), EC 2.7.7.41
   CTP + H+ + 1,2-dihexadecanoyl-sn-glycerol 3-phosphate => CDP-1,2-dihexadecanoylglycerol + Diphosphate  (cytosol)
   Genes: ECP03048166_RS11975 or ECP03048166_RS03200

39. CDP-Diacylglycerol pyrophostatase (n-C16:0), EC 3.6.1.26
   CDP-1,2-dihexadecanoylglycerol + H2O => CMP + 2 H+ + 1,2-dihexadecanoyl-sn-glycerol 3-phosphate  (cytosol)
   Genes: ECP03048166_RS23360

40. Phosphatidylglycerol synthase (n-C16:0), EC 2.7.8.5
   CDP-1,2-dihexadecanoylglycerol + Glycerol 3-phosphate => CMP + H+ + Phosphatidylglycerophosphate (dihexadecanoyl, n-C16:0)  (cytosol)
   Genes: ECP03048166_RS12745 or ECP03048166_RS11980

41. phosphatidylglycerol phosphate phosphatase (n-C16:0), EC 3.1.3.27
   H2O + Phosphatidylglycerophosphate (dihexadecanoyl, n-C16:0) => Phosphatidylglycerol (dihexadecanoyl, n-C16:0) + phosphate  (cytosol)
   Genes: ECP03048166_RS04605 or ECP03048166_RS09760

42. Phosphatidylserine syntase (n-C16:0), EC 2.7.8.8
   CDP-1,2-dihexadecanoylglycerol + L-serine => CMP + H+ + phosphatidylserine (dihexadecanoyl, n-C16:0)  (cytosol)
   Genes: ECP03048166_RS16060

43. Phosphatidylserine decarboxylase (n-C16:0), EC 4.1.1.65
   H+ + phosphatidylserine (dihexadecanoyl, n-C16:0) => CO2 + phosphatidylethanolamine (dihexadecanoyl, n-C16:0)  (cytosol)
   Genes: ECP03048166_RS24590

44. isotetradecanoyl-1-acylglycerol-3-phosphate O-acyltransferase, EC 2.3.1.51
   1-isotetradecanoyl-sn-glycerol 3-phosphate (12-methyl-tridecanoyl, iso-C14) + fa1coa,Iso-C14:0 CoA Isotetradecanoyl-CoA => CoA + H+ + 1,2-diisotetradecanoyl-sn-glycerol 3-phosphate (12-methyl-tridecanoyl, iso-C14)  (cytosol)
   Genes: ECP03048166_RS18530

45. isotetradecanoyl-phosphatidate cytidylyltransferase, EC 2.7.7.41
   CTP + H+ + 1,2-diisotetradecanoyl-sn-glycerol 3-phosphate (12-methyl-tridecanoyl, iso-C14) => CDP-1,2-diisotetradecanoylglycerol (12-methyl-tridecanoyl, iso-C14) + Diphosphate  (cytosol)
   Genes: ECP03048166_RS11975 or ECP03048166_RS03200

46. isotetradecanoyl-CDPdiacylglycerolsn-glycerol-3-phosphate 3-phosphatidyltransferase, EC 2.7.8.5
   CDP-1,2-diisotetradecanoylglycerol (12-methyl-tridecanoyl, iso-C14) + Glycerol 3-phosphate => CMP + H+ + Phosphatidylglycerophosphate (12-methyltridecanoyl, iso-C14)  (cytosol)
   Genes: ECP03048166_RS12745 or ECP03048166_RS11980

47. isotetradecanoyl-Phosphatidylglycerophosphate phosphohydrolase, EC 3.1.3.27
   H2O + Phosphatidylglycerophosphate (12-methyltridecanoyl, iso-C14) => Phosphatidylglycerol (12-methyltridecanoyl, iso-C14) + phosphate  (cytosol)
   Genes: ECP03048166_RS04605 or ECP03048166_RS09760

48. isotetradecanoyl-CDPdiacylglycerol-serine O-phosphatidyltransferase, EC 2.7.8.8
   CDP-1,2-diisotetradecanoylglycerol (12-methyl-tridecanoyl, iso-C14) + L-serine => CMP + H+ + Phosphatidylserine (12-methyl-tridecanoyl, iso-C14)  (cytosol)
   Genes: ECP03048166_RS16060

49. isotetradecanoyl-phosphatidylserine decarboxylase, EC 4.1.1.65
   H+ + Phosphatidylserine (12-methyl-tridecanoyl, iso-C14) => CO2 + Phosphatidylethanolamine (12-methyl-tridecanoyl, iso-C14)  (cytosol)
   Genes: ECP03048166_RS24590

50. isotetradecanoyl-glycerol-3-phosphate O-acyltransferase, EC 2.3.1.15
   Glycerol 3-phosphate + H+ + fa1coa,Iso-C14:0 CoA Isotetradecanoyl-CoA => 1-isotetradecanoyl-sn-glycerol 3-phosphate (12-methyl-tridecanoyl, iso-C14) + CoA  (cytosol)
   Genes: ECP03048166_RS24025 or (ECP03048166_RS08530 and ECP03048166_RS18735)

51. isopentadecanoyl-1-acylglycerol-3-phosphate O-acyltransferase, EC 2.3.1.51
   1-isopentadecanoyl-sn-glycerol 3-phosphate (13-methyl-tetradecanoyl, iso-C15) + fa3coa,Iso-C15:0 CoA Isopentadecanoyl-CoA => CoA + H+ + 1,2-diisopentadecanoyl-sn-glycerol 3-phosphate (13-methyl-tetradecanoyl, iso-C15)  (cytosol)
   Genes: ECP03048166_RS18530

52. isopentadecanoyl-phosphatidate cytidylyltransferase, EC 2.7.7.41
   CTP + H+ + 1,2-diisopentadecanoyl-sn-glycerol 3-phosphate (13-methyl-tetradecanoyl, iso-C15) => CDP-1,2-diisopentadecanoylglycerol (13-methyl-tetradecanoyl, iso-C15) + Diphosphate  (cytosol)
   Genes: ECP03048166_RS11975 or ECP03048166_RS03200

53. isopentadecanoyl-CDPdiacylglycerolsn-glycerol-3-phosphate 3-phosphatidyltransferase, EC 2.7.8.5
   CDP-1,2-diisopentadecanoylglycerol (13-methyl-tetradecanoyl, iso-C15) + Glycerol 3-phosphate => CMP + H+ + Phosphatidylglycerophosphate (13-methyltetradecanoyl, iso-C15)  (cytosol)
   Genes: ECP03048166_RS11980 or ECP03048166_RS12745

54. isopentadecanoyl-Phosphatidylglycerophosphate phosphohydrolase, EC 3.1.3.27
   H2O + Phosphatidylglycerophosphate (13-methyltetradecanoyl, iso-C15) => Phosphatidylglycerol (13-methyltetradecanoyl, iso-C15) + phosphate  (cytosol)
   Genes: ECP03048166_RS04605 or ECP03048166_RS09760

55. isopentadecanoyl-CDPdiacylglycerol-serine O-phosphatidyltransferase, EC 2.7.8.8
   CDP-1,2-diisopentadecanoylglycerol (13-methyl-tetradecanoyl, iso-C15) + L-serine => CMP + H+ + Phosphatidylserine (13-methyl-tetradecanoyl, iso-C15)  (cytosol)
   Genes: ECP03048166_RS16060

56. isopentadecanoyl-phosphatidylserine decarboxylase, EC 4.1.1.65
   H+ + Phosphatidylserine (13-methyl-tetradecanoyl, iso-C15) => CO2 + Phosphatidylethanolamine (13-methyl-tetradecanoyl, iso-C15)  (cytosol)
   Genes: ECP03048166_RS24590

57. isopentadecanoyl-glycerol-3-phosphate O-acyltransferase, EC 2.3.1.15
   Glycerol 3-phosphate + H+ + fa3coa,Iso-C15:0 CoA Isopentadecanoyl-CoA => 1-isopentadecanoyl-sn-glycerol 3-phosphate (13-methyl-tetradecanoyl, iso-C15) + CoA  (cytosol)
   Genes: ECP03048166_RS24025 or (ECP03048166_RS08530 and ECP03048166_RS18735)

58. isoheptadecanoyl-1-acylglycerol-3-phosphate O-acyltransferase, EC 2.3.1.51
   1-isoheptadecanoyl-sn-glycerol 3-phosphate (15-methyl-hexadecanoyl, iso-C17) + fa11coa, Iso-C17:0 CoA Isoheptadecanoyl-CoA => CoA + 1,2-diisoheptadecanoyl-sn-glycerol 3-phosphate (15-methyl-hexadecanoyl, iso-C17)  (cytosol)
   Genes: ECP03048166_RS18530

59. isoheptadecanoyl-phosphatidate cytidylyltransferase, EC 2.7.7.41
   CTP + H+ + 1,2-diisoheptadecanoyl-sn-glycerol 3-phosphate (15-methyl-hexadecanoyl, iso-C17) => CDP-1,2-diisoheptadecanoylglycerol (15-methyl-hexadecanoyl, iso-C17) + Diphosphate  (cytosol)
   Genes: ECP03048166_RS03200 or ECP03048166_RS11975

60. isoheptadecanoyl-CDPdiacylglycerolsn-glycerol-3-phosphate 3-phosphatidyltransferase, EC 2.7.8.5
   CDP-1,2-diisoheptadecanoylglycerol (15-methyl-hexadecanoyl, iso-C17) + Glycerol 3-phosphate => CMP + H+ + Phosphatidylglycerophosphate (15-methyl-hexadecanoyl, iso-C17)  (cytosol)
   Genes: ECP03048166_RS12745 or ECP03048166_RS11980

61. isoheptadecanoyl-Phosphatidylglycerophosphate phosphohydrolase, EC 3.1.3.27
   H2O + Phosphatidylglycerophosphate (15-methyl-hexadecanoyl, iso-C17) => Phosphatidylglycerol (15-methyl-hexadecanoyl, iso-C17) + phosphate  (cytosol)
   Genes: ECP03048166_RS04605 or ECP03048166_RS09760

62. isoheptadecanoyl-CDPdiacylglycerol-serine O-phosphatidyltransferase, EC 2.7.8.8
   CDP-1,2-diisoheptadecanoylglycerol (15-methyl-hexadecanoyl, iso-C17) + L-serine => CMP + H+ + Phosphatidylserine (15-methyl-hexadecanoyl, iso-C17)  (cytosol)
   Genes: ECP03048166_RS16060

63. isoheptadecanoyl-phosphatidylserine decarboxylase, EC 4.1.1.65
   H+ + Phosphatidylserine (15-methyl-hexadecanoyl, iso-C17) => CO2 + Phosphatidylethanolamine (15-methyl-hexadecanoyl, iso-C17)  (cytosol)
   Genes: ECP03048166_RS24590

64. isoheptadecanoyl-glycerol-3-phosphate O-acyltransferase, EC 2.3.1.15
   Glycerol 3-phosphate + fa11coa, Iso-C17:0 CoA Isoheptadecanoyl-CoA => 1-isoheptadecanoyl-sn-glycerol 3-phosphate (15-methyl-hexadecanoyl, iso-C17) + CoA  (cytosol)
   Genes: ECP03048166_RS24025 or (ECP03048166_RS18735 and ECP03048166_RS08530)

65. isohexadecanoyl-1-acylglycerol-3-phosphate O-acyltransferase, EC 2.3.1.51
   1-isohexadecanoyl-sn-glycerol 3-phosphate (14-methyl-pentadecanoyl, iso-C16) + fa6coa,Iso-C16:0 CoA Isohexadecanoyl-CoA => CoA + H+ + 1,2-diisohexadecanoyl-sn-glycerol 3-phosphate (14-methyl-pentadecanoyl, iso-C16)  (cytosol)
   Genes: ECP03048166_RS18530

66. isohexadecanoyl-phosphatidate cytidylyltransferase, EC 2.7.7.41
   CTP + H+ + 1,2-diisohexadecanoyl-sn-glycerol 3-phosphate (14-methyl-pentadecanoyl, iso-C16) => CDP-1,2-diisohexadecanoylglycerol (14-methyl-pentadecanoyl, iso-C16) + Diphosphate  (cytosol)
   Genes: ECP03048166_RS03200 or ECP03048166_RS11975

67. isohexadecanoyl-CDPdiacylglycerolsn-glycerol-3-phosphate 3-phosphatidyltransferase, EC 2.7.8.5
   CDP-1,2-diisohexadecanoylglycerol (14-methyl-pentadecanoyl, iso-C16) + Glycerol 3-phosphate => CMP + H+ + Phosphatidylglycerophosphate (14-methylpentadecanoyl, iso-C16)  (cytosol)
   Genes: ECP03048166_RS11980 or ECP03048166_RS12745

68. isohexadecanoyl-Phosphatidylglycerophosphate phosphohydrolase, EC 3.1.3.27
   H2O + Phosphatidylglycerophosphate (14-methylpentadecanoyl, iso-C16) => Phosphatidylglycerol (14-methylpentadecanoyl, iso-C16) + phosphate  (cytosol)
   Genes: ECP03048166_RS04605 or ECP03048166_RS09760

69. isohexadecanoyl-CDPdiacylglycerol-serine O-phosphatidyltransferase, EC 2.7.8.8
   CDP-1,2-diisohexadecanoylglycerol (14-methyl-pentadecanoyl, iso-C16) + L-serine => CMP + H+ + Phosphatidylserine (14-methyl-pentadecanoyl, iso-C16)  (cytosol)
   Genes: ECP03048166_RS16060

70. isohexadecanoyl-phosphatidylserine decarboxylase, EC 4.1.1.65
   H+ + Phosphatidylserine (14-methyl-pentadecanoyl, iso-C16) => CO2 + Phosphatidylethanolamine (14-methyl-pentadecanoyl, iso-C16)  (cytosol)
   Genes: ECP03048166_RS24590

71. isohexadecanoyl-glycerol-3-phosphate O-acyltransferase, EC 2.3.1.15
   Glycerol 3-phosphate + H+ + fa6coa,Iso-C16:0 CoA Isohexadecanoyl-CoA => 1-isohexadecanoyl-sn-glycerol 3-phosphate (14-methyl-pentadecanoyl, iso-C16) + CoA  (cytosol)
   Genes: ECP03048166_RS24025 or (ECP03048166_RS18735 and ECP03048166_RS08530)

72. anteisopentadecanoyl-1-acylglycerol-3-phosphate O-acyltransferase, EC 2.3.1.51
   1-anteisopentadecanoyl-sn-glycerol 3-phosphate (12-methyl-tetradecanoyl, anteiso-C15) + fa4coa,Anteiso-C15:0 CoA Anteisopentadecanoyl-CoA => CoA + H+ + 1,2-dianteisopentadecanoyl-sn-glycerol 3-phosphate (12-methyl-tetradecanoyl, anteiso-C15)  (cytosol)
   Genes: ECP03048166_RS18530

73. anteisopentadecanoyl-phosphatidate cytidylyltransferase, EC 2.7.7.41
   CTP + H+ + 1,2-dianteisopentadecanoyl-sn-glycerol 3-phosphate (12-methyl-tetradecanoyl, anteiso-C15) => CDP-1,2-dianteisopentadecanoylglycerol (12-methyl-tetradecanoyl, anteiso-C15) + Diphosphate  (cytosol)
   Genes: ECP03048166_RS03200 or ECP03048166_RS11975

74. anteisopentadecanoyl-CDPdiacylglycerolsn-glycerol-3-phosphate 3-phosphatidyltransferase, EC 2.7.8.5
   CDP-1,2-dianteisopentadecanoylglycerol (12-methyl-tetradecanoyl, anteiso-C15) + Glycerol 3-phosphate => CMP + H+ + Phosphatidylglycerophosphate (12-methyl-tetradecanoyl, anteiso-C15)  (cytosol)
   Genes: ECP03048166_RS11980 or ECP03048166_RS12745

75. anteisopentadecanoyl-Phosphatidylglycerophosphate phosphohydrolase, EC 3.1.3.27
   H2O + Phosphatidylglycerophosphate (12-methyl-tetradecanoyl, anteiso-C15) => Phosphatidylglycerol (12-methyl-tetradecanoyl, anteiso-C15) + phosphate  (cytosol)
   Genes: ECP03048166_RS04605 or ECP03048166_RS09760

76. anteisopentadecanoyl-CDPdiacylglycerol-serine O-phosphatidyltransferase, EC 2.7.8.8
   CDP-1,2-dianteisopentadecanoylglycerol (12-methyl-tetradecanoyl, anteiso-C15) + L-serine => CMP + H+ + Phosphatidylserine (12-methyl-tetradecanoyl, anteiso-C15)  (cytosol)
   Genes: ECP03048166_RS16060

77. anteisopentadecanoyl-phosphatidylserine decarboxylase, EC 4.1.1.65
   H+ + Phosphatidylserine (12-methyl-tetradecanoyl, anteiso-C15) => CO2 + Phosphatidylethanolamine (12-methyl-tetradecanoyl, anteiso-C15)  (cytosol)
   Genes: ECP03048166_RS24590

78. anteisopentadecanoyl-glycerol-3-phosphate O-acyltransferase, EC 2.3.1.15
   fa4coa,Anteiso-C15:0 CoA Anteisopentadecanoyl-CoA + Glycerol 3-phosphate + H+ => 1-anteisopentadecanoyl-sn-glycerol 3-phosphate (12-methyl-tetradecanoyl, anteiso-C15) + CoA  (cytosol)
   Genes: ECP03048166_RS24025 or (ECP03048166_RS18735 and ECP03048166_RS08530)

79. anteisoheptadecanoyl-1-acylglycerol-3-phosphate O-acyltransferase, EC 2.3.1.51
   1-anteisoheptadecanoyl-sn-glycerol 3-phosphate (14-methyl-hexadecanoyl, anteiso-C17) + fa12coa,Anteiso-C17:0 CoA Anteisoheptadecanoyl-CoA => CoA + 1,2-dianteisoheptadecanoyl-sn-glycerol 3-phosphate (14-methyl-hexadecanoyl, anteiso-C17)  (cytosol)
   Genes: ECP03048166_RS18530

80. anteisoheptadecanoyl-phosphatidate cytidylyltransferase, EC 2.7.7.41
   CTP + H+ + 1,2-dianteisoheptadecanoyl-sn-glycerol 3-phosphate (14-methyl-hexadecanoyl, anteiso-C17) => CDP-1,2-dianteisoheptadecanoylglycerol (14-methyl-hexadecanoyl, anteiso-C17) + Diphosphate  (cytosol)
   Genes: ECP03048166_RS11975 or ECP03048166_RS03200

81. anteisoheptadecanoyl-CDPdiacylglycerolsn-glycerol-3-phosphate 3-phosphatidyltransferase, EC 2.7.8.5
   CDP-1,2-dianteisoheptadecanoylglycerol (14-methyl-hexadecanoyl, anteiso-C17) + Glycerol 3-phosphate => CMP + H+ + Phosphatidylglycerophosphate (14-methyl-hexadecanoyl, anteiso-C17)  (cytosol)
   Genes: ECP03048166_RS11980 or ECP03048166_RS12745

82. anteisoheptadecanoyl-Phosphatidylglycerophosphate phosphohydrolase, EC 3.1.3.27
   H2O + Phosphatidylglycerophosphate (14-methyl-hexadecanoyl, anteiso-C17) => Phosphatidylglycerol (14-methyl-hexadecanoyl, anteiso-C17) + phosphate  (cytosol)
   Genes: ECP03048166_RS04605 or ECP03048166_RS09760

83. anteisoheptadecanoyl-CDPdiacylglycerol-serine O-phosphatidyltransferase, EC 2.7.8.8
   CDP-1,2-dianteisoheptadecanoylglycerol (14-methyl-hexadecanoyl, anteiso-C17) + L-serine => CMP + H+ + Phosphatidylserine (14-methyl-hexadecanoyl, anteiso-C17)  (cytosol)
   Genes: ECP03048166_RS16060

84. anteisoheptadecanoyl-phosphatidylserine decarboxylase, EC 4.1.1.65
   H+ + Phosphatidylserine (14-methyl-hexadecanoyl, anteiso-C17) => CO2 + Phosphatidylethanolamine (14-methyl-hexadecanoyl, anteiso-C17)  (cytosol)
   Genes: ECP03048166_RS24590

85. anteisoheptadecanoyl-glycerol-3-phosphate O-acyltransferase, EC 2.3.1.15
   fa12coa,Anteiso-C17:0 CoA Anteisoheptadecanoyl-CoA + Glycerol 3-phosphate => 1-anteisoheptadecanoyl-sn-glycerol 3-phosphate (14-methyl-hexadecanoyl, anteiso-C17) + CoA  (cytosol)
   Genes: ECP03048166_RS24025 or (ECP03048166_RS18735 and ECP03048166_RS08530)

86. 6-carboxyhexanoate-CoA ligase, EC 6.2.1.14
   ATP + CoA + Pimelate => AMP + Pimeloyl-CoA + Diphosphate  (cytosol)

87. diacylglycerol kinase (n-C12:0), EC 2.7.1.107
   1,2-Diacyl-sn-glycerol (didodecanoyl, n-C12:0) + ATP => ADP + H+ + 1,2-didodecanoyl-sn-glycerol 3-phosphate  (cytosol)
   Genes: ECP03048166_RS24030

88. CDP-diacylglycerol synthetase (n-C12:0), EC 2.7.7.41
   CTP + H+ + 1,2-didodecanoyl-sn-glycerol 3-phosphate => CDP-1,2-didodecanoylglycerol + Diphosphate  (cytosol)
   Genes: ECP03048166_RS11975 or ECP03048166_RS03200

89. CDP-Diacylglycerol pyrophostatase (n-C12:0), EC 3.6.1.26
   CDP-1,2-didodecanoylglycerol + H2O => CMP + 2 H+ + 1,2-didodecanoyl-sn-glycerol 3-phosphate  (cytosol)
   Genes: ECP03048166_RS23360

90. Phosphatidylglycerol synthase (n-C12:0), EC 2.7.8.5
   CDP-1,2-didodecanoylglycerol + Glycerol 3-phosphate => CMP + H+ + Phosphatidylglycerophosphate (didodecanoyl, n-C12:0)  (cytosol)
   Genes: ECP03048166_RS12745 or ECP03048166_RS11980

Subsystem: Glycerophospholipid metabolism